Peroxisome - Burkholderia thailandensis H0587
KEGG pathway btz04146
Organism: Burkholderia thailandensis H0587 (Prokaryotes > Bacteria > Betaproteobacteria > Burkholderia)
Derived from the reference map by orthology, which does not show that the pathway is active here.
Class: Cellular Processes > Transport and catabolism

[Genes]
BTL_305: coA-transferase III family protein [K01796; EC 5.1.99.4]
BTL_2205: AMP-binding enzyme family protein [K01897; EC 6.2.1.3]
BTL_2974: AMP-binding enzyme family protein [K01897; EC 6.2.1.3]
BTL_4562: AMP-binding enzyme family protein [K01897; EC 6.2.1.3]
BTL_4563: AMP-binding enzyme family protein [K01897; EC 6.2.1.3]
BTL_5402: AMP-binding enzyme family protein [K01897; EC 6.2.1.3]
BTL_777: AMP-binding enzyme family protein [K01897; EC 6.2.1.3]
icd (BTL_2942): isocitrate dehydrogenase, NADP-dependent [K00031; EC 1.1.1.42]
BTL_59: HMGL-like family protein [K01640; EC 4.1.3.4]
BTL_298: catalase family protein [K03781; EC 1.11.1.6]
BTL_2834: copper/zinc superoxide dismutase family protein [K04565; EC 1.15.1.1]
BTL_2958: iron/manganese superoxide dismutases, alpha-hairpin domain protein [K04564; EC 1.15.1.1]
